AGORA2 Streptococcus agalactiae GB00083: Squalene and cholesterol synthesis
Organism: Streptococcus agalactiae GB00083
7 reactions and 14 genes.

reaction | equation | compartment | EC | gene rule | PMID
FDPDPL: (2E,6E)-farnesyl-diphosphate diphosphate-lyase(alpha-farnesene-forming) | Farnesyl diphosphate <-> alpha-Farnesene + Diphosphate | cytosol | - | SAG0307_RS120370 or WP_001269907.1 | -
HMGCOARxi: Hydroxymethylglutaryl CoA reductase (ir) | 2 H+ + Hydroxymethylglutaryl-CoA + 2 NADH -> CoA + (R)-mevalonate + 2 NAD+ | cytosol | 1.1.1.88 | SAG0307_RS120065 | -
MEVK1c: Mevalonate Kinase (ATP) Cytosol | ATP + (R)-mevalonate -> (R)-5-phosphonatomevalonate(3-) + ADP + H+ | cytosol | - | (WP_000659719.1 or SAG0307_RS120110) or (SAG0307_RS115685 or WP_000164270.1) | -
PMEVKc: Phosphomevalonate Kinase, Cytosol | (R)-5-phosphonatomevalonate(3-) + ATP -> (R)-5-Diphosphomevalonate + ADP | cytosol | - | SAG0307_RS120100 or WP_000241525.1 | -
DPMVDc: Diphosphomevalonate Decarboxylase, Cytosol | (R)-5-Diphosphomevalonate + ATP -> ADP + CO2 + Isopentenyl diphosphate + phosphate | cytosol | - | WP_000348821.1 or SAG0307_RS120105 | -
IPDDI: Isopentenyl-Diphosphate D-Isomerase | Isopentenyl diphosphate <-> Dimethylallyl diphosphate | cytosol | 5.3.3.2 | SAG0307_RS120095 | -
HMGCOAS: Hydroxymethylglutaryl CoA synthase | CoA + H+ + Hydroxymethylglutaryl-CoA <-> Acetoacetyl-CoA + Acetyl-CoA + H2O | cytosol | 2.3.3.10 | WP_001244949.1 or SAG0307_RS120060 | -

Genes: WP_000348821.1, SAG0307_RS120105, SAG0307_RS120370, WP_001269907.1, SAG0307_RS120065, WP_001244949.1, SAG0307_RS120060, SAG0307_RS120095, WP_000659719.1, SAG0307_RS120110, SAG0307_RS115685, WP_000164270.1, SAG0307_RS120100, WP_000241525.1